A KEGG organism pathway
Organism: Georgenia wutianyii (Prokaryotes > Bacteria > Actinomycetota > Georgenia)
Genes are placed on KEGG's reference pathway by orthology. The organism may not use every step.
Only part of this genome's gene assignments is listed here.

Reaction sequence 1:
(1) Pyruvate => (S)-2-Acetolactate. (S)-2-Acetolactate + CO2 <=> 2 Pyruvate (R00226, EC 2.2.1.6). Catalysed by acetolactate synthase I/II/III large subunit: FE251_04425; acetolactate synthase I/III small subunit: ilvN (FE251_04430).
(2) (S)-2-Acetolactate <=> 3-Hydroxy-3-methyl-2-oxobutanoic acid (R05071, EC 1.1.1.86). Catalysed by ketol-acid reductoisomerase: ilvC (FE251_04435).
(3) 3-Hydroxy-3-methyl-2-oxobutanoic acid => (R)-2,3-Dihydroxy-3-methylbutanoate. (R)-2,3-Dihydroxy-3-methylbutanoate + NADP+ <=> 3-Hydroxy-3-methyl-2-oxobutanoic acid + NADPH + H+ (R04440, EC 1.1.1.86). Catalysed by ketol-acid reductoisomerase: ilvC.
- Alternative to steps 2-3: (S)-2-Acetolactate => (R)-2,3-Dihydroxy-3-methylbutanoate. (R)-2,3-Dihydroxy-3-methylbutanoate + NADP+ <=> (S)-2-Acetolactate + NADPH + H+ (R04439, EC 1.1.1.86). Catalysed by ketol-acid reductoisomerase: ilvC.
(4) (R)-2,3-Dihydroxy-3-methylbutanoate => 3-Methyl-2-oxobutanoic acid. (R)-2,3-Dihydroxy-3-methylbutanoate <=> 3-Methyl-2-oxobutanoic acid + H2O (R04441, EC 4.2.1.9). Catalysed by dihydroxy-acid dehydratase: ilvD (FE251_04415).
(5) 3-Methyl-2-oxobutanoic acid <=> L-Valine. L-Valine + 2-Oxoglutarate <=> 3-Methyl-2-oxobutanoic acid + L-Glutamate (R01214, EC 2.6.1.42). Catalysed by branched-chain amino acid aminotransferase: FE251_04460, FE251_08495.
(6) New starting compound: 2-Oxobutanoate => (S)-2-Aceto-2-hydroxybutanoate. Pyruvate + 2-Oxobutanoate <=> (S)-2-Aceto-2-hydroxybutanoate + CO2 (R08648, EC 2.2.1.6). Catalysed by acetolactate synthase I/II/III large subunit: FE251_04425; acetolactate synthase I/III small subunit: ilvN.
(7) (S)-2-Aceto-2-hydroxybutanoate <=> (R)-3-Hydroxy-3-methyl-2-oxopentanoate (R05069, EC 1.1.1.86). Catalysed by ketol-acid reductoisomerase: ilvC.
(8) (R)-3-Hydroxy-3-methyl-2-oxopentanoate => (R)-2,3-Dihydroxy-3-methylpentanoate. (R)-2,3-Dihydroxy-3-methylpentanoate + NADP+ <=> (R)-3-Hydroxy-3-methyl-2-oxopentanoate + NADPH + H+ (R05068, EC 1.1.1.86). Catalysed by ketol-acid reductoisomerase: ilvC.
(9) (R)-2,3-Dihydroxy-3-methylpentanoate => (S)-3-Methyl-2-oxopentanoic acid. (R)-2,3-Dihydroxy-3-methylpentanoate <=> (S)-3-Methyl-2-oxopentanoic acid + H2O (R05070, EC 4.2.1.9). Catalysed by dihydroxy-acid dehydratase: ilvD.
(10) (S)-3-Methyl-2-oxopentanoic acid <=> L-Isoleucine. L-Isoleucine + 2-Oxoglutarate <=> (S)-3-Methyl-2-oxopentanoic acid + L-Glutamate (R02199, EC 2.6.1.42). Catalysed by branched-chain amino acid aminotransferase: FE251_04460, FE251_08495.

Reaction sequence 2:
(1) L-Aspartate => 4-Phospho-L-aspartate. ATP + L-Aspartate <=> ADP + 4-Phospho-L-aspartate (R00480, EC 2.7.2.4). Catalysed by aspartate kinase: FE251_00880.
(2) 4-Phospho-L-aspartate => L-Aspartate 4-semialdehyde. L-Aspartate 4-semialdehyde + Orthophosphate + NADP+ <=> 4-Phospho-L-aspartate + NADPH + H+ (R02291, EC 1.2.1.11). Catalysed by aspartate-semialdehyde dehydrogenase: FE251_00885.
(3) L-Aspartate 4-semialdehyde => (2S,4S)-4-Hydroxy-2,3,4,5-tetrahydrodipicolinate. L-Aspartate 4-semialdehyde + Pyruvate <=> (2S,4S)-4-Hydroxy-2,3,4,5-tetrahydrodipicolinate + H2O (R10147, EC 4.3.3.7). Catalysed by 4-hydroxy-tetrahydrodipicolinate synthase: dapA (FE251_05105).
(4) (2S,4S)-4-Hydroxy-2,3,4,5-tetrahydrodipicolinate => 2,3,4,5-Tetrahydrodipicolinate. 2,3,4,5-Tetrahydrodipicolinate + NAD+ + H2O <=> (2S,4S)-4-Hydroxy-2,3,4,5-tetrahydrodipicolinate + NADH + H+ (R04198, EC 1.17.1.8). Catalysed by 4-hydroxy-tetrahydrodipicolinate reductase: FE251_05090. Alternatively: 2,3,4,5-Tetrahydrodipicolinate + NADP+ + H2O <=> (2S,4S)-4-Hydroxy-2,3,4,5-tetrahydrodipicolinate + NADPH + H+ (R04199, EC 1.17.1.8). Catalysed by 4-hydroxy-tetrahydrodipicolinate reductase: FE251_05090.
(5) 2,3,4,5-Tetrahydrodipicolinate => N-Succinyl-2-L-amino-6-oxoheptanedioate. Succinyl-CoA + 2,3,4,5-Tetrahydrodipicolinate + H2O <=> CoA + N-Succinyl-2-L-amino-6-oxoheptanedioate (R04365, EC 2.3.1.117). Catalysed by 2,3,4,5-tetrahydropyridine-2,6-dicarboxylate N-succinyltransferase: dapD (FE251_02725).
(6) N-Succinyl-2-L-amino-6-oxoheptanedioate => N-Succinyl-LL-2,6-diaminoheptanedioate. N-Succinyl-LL-2,6-diaminoheptanedioate + 2-Oxoglutarate <=> N-Succinyl-2-L-amino-6-oxoheptanedioate + L-Glutamate (R04475, EC 2.6.1.17). Catalysed by acetylornithine/N-succinyldiaminopimelate aminotransferase: FE251_10625; N-succinyldiaminopimelate aminotransferase: FE251_11390.
(7) N-Succinyl-LL-2,6-diaminoheptanedioate => LL-2,6-Diaminoheptanedioate. N-Succinyl-LL-2,6-diaminoheptanedioate + H2O <=> Succinate + LL-2,6-Diaminoheptanedioate (R02734, EC 3.5.1.18). Catalysed by succinyl-diaminopimelate desuccinylase: FE251_03970.
(8) LL-2,6-Diaminoheptanedioate <=> meso-2,6-Diaminoheptanedioate (R02735, EC 5.1.1.7). Catalysed by diaminopimelate epimerase: FE251_05205.
(9) meso-2,6-Diaminoheptanedioate => L-Lysine. meso-2,6-Diaminoheptanedioate <=> L-Lysine + CO2 (R00451, EC 4.1.1.20). Catalysed by diaminopimelate decarboxylase: lysA (FE251_12270).

Reaction sequence 3 (genes listed for only part of it):
(1) L-Aspartate => 4-Phospho-L-aspartate. Reaction R00480 (FE251_00880), as in step 1 of reaction sequence 2.
(2) 4-Phospho-L-aspartate => L-Aspartate 4-semialdehyde. Reaction R02291 (FE251_00885), as in step 2 of reaction sequence 2.
(3) L-Aspartate 4-semialdehyde => L-Homoserine. L-Homoserine + NAD+ <=> L-Aspartate 4-semialdehyde + NADH + H+ (R01773, EC 1.1.1.3). Catalysed by homoserine dehydrogenase: FE251_12260. Alternatively: L-Homoserine + NADP+ <=> L-Aspartate 4-semialdehyde + NADPH + H+ (R01775, EC 1.1.1.3). Catalysed by homoserine dehydrogenase: FE251_12260.
(4) L-Homoserine => O-Succinyl-L-homoserine. Succinyl-CoA + L-Homoserine <=> CoA + O-Succinyl-L-homoserine (R01777, EC 2.3.1.46). Catalysed by homoserine O-acetyltransferase/O-succinyltransferase: FE251_13980.
(5) O-Succinyl-L-homoserine => L-Cystathionine. O-Succinyl-L-homoserine + L-Cysteine <=> L-Cystathionine + Succinate (R03260, EC 2.5.1.48). Catalysed by cystathionine gamma-synthase: FE251_11015.
(6) From the product of step 3: L-Homoserine => O-Phospho-L-homoserine. ATP + L-Homoserine <=> ADP + O-Phospho-L-homoserine (R01771, EC 2.7.1.39). Catalysed by homoserine kinase: FE251_12250.
(7) O-Phospho-L-homoserine => L-Cystathionine. Reaction R13363.
(8) L-Cystathionine => L-Homocysteine. L-Cystathionine + H2O <=> L-Homocysteine + Ammonia + Pyruvate (R01286, EC 4.4.1.13). Catalysed by cysteine-S-conjugate beta-lyase: FE251_11455.
(9) L-Homocysteine => L-Methionine. 5-Methyltetrahydropteroyltri-L-glutamate + L-Homocysteine <=> Tetrahydropteroyltri-L-glutamate + L-Methionine (R04405, EC 2.1.1.14). Catalysed by 5-methyltetrahydropteroyltriglutamate--homocysteine methyltransferase: metE (FE251_00350), FE251_01725.

Reaction sequence 4:
(1) 5-Phospho-alpha-D-ribose 1-diphosphate => 1-(5-Phospho-D-ribosyl)-ATP. 1-(5-Phospho-D-ribosyl)-ATP + Diphosphate <=> ATP + 5-Phospho-alpha-D-ribose 1-diphosphate (R01071, EC 2.4.2.17). Catalysed by ATP phosphoribosyltransferase: FE251_07265.
(2) 1-(5-Phospho-D-ribosyl)-ATP => Phosphoribosyl-AMP. 1-(5-Phospho-D-ribosyl)-ATP + H2O <=> Phosphoribosyl-AMP + Diphosphate (R04035, EC 3.6.1.31). Catalysed by phosphoribosyl-ATP pyrophosphohydrolase: FE251_07260.
(3) Phosphoribosyl-AMP => 5-(5-Phospho-D-ribosylaminoformimino)-1-(5-phosphoribosyl)-imidazole-4-carboxamide. Phosphoribosyl-AMP + H2O <=> 5-(5-Phospho-D-ribosylaminoformimino)-1-(5-phosphoribosyl)-imidazole-4-carboxamide (R04037, EC 3.5.4.19). Catalysed by phosphoribosyl-AMP cyclohydrolase: hisI (FE251_07100).
(4) 5-(5-Phospho-D-ribosylaminoformimino)-1-(5-phosphoribosyl)-imidazole-4-carboxamide <=> N-(5'-Phospho-D-1'-ribulosylformimino)-5-amino-1-(5''-phospho-D-ribosyl)-4-imidazolecarboxamide (R04640, EC 5.3.1.16). Catalysed by phosphoribosyl isomerase A: priA (FE251_10720).
(5) N-(5'-Phospho-D-1'-ribulosylformimino)-5-amino-1-(5''-phospho-D-ribosyl)-4-imidazolecarboxamide => D-erythro-1-(Imidazol-4-yl)glycerol 3-phosphate. N-(5'-Phospho-D-1'-ribulosylformimino)-5-amino-1-(5''-phospho-D-ribosyl)-4-imidazolecarboxamide + L-Glutamine <=> D-erythro-1-(Imidazol-4-yl)glycerol 3-phosphate + 1-(5'-Phosphoribosyl)-5-amino-4-imidazolecarboxamide + L-Glutamate (R04558, EC 4.3.2.10). Catalysed by imidazole glycerol-phosphate synthase subunit HisF: hisF (FE251_07060); imidazole glycerol-phosphate synthase subunit HisH: hisH (FE251_10725).
(6) D-erythro-1-(Imidazol-4-yl)glycerol 3-phosphate => 3-(Imidazol-4-yl)-2-oxopropyl phosphate. D-erythro-1-(Imidazol-4-yl)glycerol 3-phosphate <=> 3-(Imidazol-4-yl)-2-oxopropyl phosphate + H2O (R03457, EC 4.2.1.19). Catalysed by imidazoleglycerol-phosphate dehydratase: hisB (FE251_10735).
(7) 3-(Imidazol-4-yl)-2-oxopropyl phosphate => L-Histidinol phosphate. L-Histidinol phosphate + 2-Oxoglutarate <=> 3-(Imidazol-4-yl)-2-oxopropyl phosphate + L-Glutamate (R03243, EC 2.6.1.9). Catalysed by histidinol-phosphate aminotransferase: FE251_10740, hisC (FE251_14975).
(8) L-Histidinol phosphate => L-Histidinol. L-Histidinol phosphate + H2O <=> L-Histidinol + Orthophosphate (R03013, EC 3.1.3.15). Catalysed by histidinol-phosphatase: hisN (FE251_03360).
(9) L-Histidinol => L-Histidinal. L-Histidinol + NAD+ <=> L-Histidinal + NADH + H+ (R03012, EC 1.1.1.23). Catalysed by histidinol dehydrogenase: hisD (FE251_05425).
(10) L-Histidinal => L-Histidine. L-Histidinal + H2O + NAD+ <=> L-Histidine + NADH + H+ (R01163, EC 1.1.1.23). Catalysed by histidinol dehydrogenase: hisD.

Reaction sequence 5:
(1) Glycerone phosphate <=> D-Glyceraldehyde 3-phosphate. D-Glyceraldehyde 3-phosphate <=> Glycerone phosphate (R01015, EC 5.3.1.1). Catalysed by triosephosphate isomerase (TIM): FE251_07975.
(2) D-Glyceraldehyde 3-phosphate <=> 3-Phospho-D-glyceroyl phosphate. D-Glyceraldehyde 3-phosphate + Orthophosphate + NAD+ <=> 3-Phospho-D-glyceroyl phosphate + NADH + H+ (R01061, EC 1.2.1.12). Catalysed by glyceraldehyde 3-phosphate dehydrogenase (phosphorylating): gap (FE251_07985).
(3) 3-Phospho-D-glyceroyl phosphate <=> 3-Phospho-D-glycerate. ATP + 3-Phospho-D-glycerate <=> ADP + 3-Phospho-D-glyceroyl phosphate (R01512, EC 2.7.2.3). Catalysed by phosphoglycerate kinase: FE251_07980.
(4) 3-Phospho-D-glycerate <=> 2-Phospho-D-glycerate. 2-Phospho-D-glycerate <=> 3-Phospho-D-glycerate (R01518, EC 5.4.2.11). Catalysed by 2,3-bisphosphoglycerate-dependent phosphoglycerate mutase: FE251_01105, FE251_15075.
(5) 2-Phospho-D-glycerate <=> Phosphoenolpyruvate. 2-Phospho-D-glycerate <=> Phosphoenolpyruvate + H2O (R00658, EC 4.2.1.11). Catalysed by enolase 1/2/3: FE251_02255.
(6) Phosphoenolpyruvate => Pyruvate. ATP + Pyruvate <=> ADP + Phosphoenolpyruvate (R00200, EC 2.7.1.40). Catalysed by pyruvate kinase: pyk (FE251_08115).

Reaction sequence 6:
(1) L-Glutamate => N-Acetyl-L-glutamate. Acetyl-CoA + L-Glutamate <=> CoA + N-Acetyl-L-glutamate (R00259, EC 2.3.1.1). Catalysed by amino-acid N-acetyltransferase: FE251_13850; glutamate N-acetyltransferase / amino-acid N-acetyltransferase: argJ (FE251_10635).
(2) N-Acetyl-L-glutamate => N-Acetyl-L-glutamate 5-phosphate. ATP + N-Acetyl-L-glutamate <=> ADP + N-Acetyl-L-glutamate 5-phosphate (R02649, EC 2.7.2.8). Catalysed by acetylglutamate kinase: argB (FE251_10630).
(3) N-Acetyl-L-glutamate 5-phosphate => N-Acetyl-L-glutamate 5-semialdehyde. N-Acetyl-L-glutamate 5-semialdehyde + Orthophosphate + NADP+ <=> N-Acetyl-L-glutamate 5-phosphate + NADPH + H+ (R03443, EC 1.2.1.38). Catalysed by N-acetyl-gamma-glutamyl-phosphate reductase: FE251_10640.
(4) N-Acetyl-L-glutamate 5-semialdehyde => N-Acetylornithine. N-Acetylornithine + 2-Oxoglutarate <=> N-Acetyl-L-glutamate 5-semialdehyde + L-Glutamate (R02283, EC 2.6.1.11). Catalysed by acetylornithine/N-succinyldiaminopimelate aminotransferase: FE251_10625.
(5) N-Acetylornithine => L-Ornithine. N-Acetylornithine + L-Glutamate <=> L-Ornithine + N-Acetyl-L-glutamate (R02282, EC 2.3.1.35). Catalysed by glutamate N-acetyltransferase / amino-acid N-acetyltransferase: argJ.

Reaction sequence 7:
(1) D-Fructose 6-phosphate + D-Glyceraldehyde 3-phosphate <=> D-Erythrose 4-phosphate + D-Xylulose 5-phosphate (R01067, EC 2.2.1.1). Catalysed by transketolase: FE251_07935.
(2) D-Erythrose 4-phosphate + D-Fructose 6-phosphate <=> Sedoheptulose 7-phosphate + D-Glyceraldehyde 3-phosphate. Sedoheptulose 7-phosphate + D-Glyceraldehyde 3-phosphate <=> D-Erythrose 4-phosphate + D-Fructose 6-phosphate (R08575, EC 2.2.1.2). Catalysed by transaldolase: tal (FE251_07940).
(3) Sedoheptulose 7-phosphate + D-Glyceraldehyde 3-phosphate <=> D-Ribose 5-phosphate + D-Xylulose 5-phosphate (R01641, EC 2.2.1.1). Catalysed by transketolase: FE251_07935.
(4) D-Xylulose 5-phosphate <=> D-Ribulose 5-phosphate. D-Ribulose 5-phosphate <=> D-Xylulose 5-phosphate (R01529, EC 5.1.3.1). Catalysed by ribulose-phosphate 3-epimerase: rpe (FE251_07245).
(5) D-Ribulose 5-phosphate <=> D-Ribose 5-phosphate. D-Ribose 5-phosphate <=> D-Ribulose 5-phosphate (R01056, EC 5.3.1.6). Catalysed by ribose 5-phosphate isomerase B: FE251_04490.

Reaction sequence 8:
(1) 3-Phospho-D-glycerate <=> 3-Phosphonooxypyruvate. 3-Phospho-D-glycerate + NAD+ <=> 3-Phosphonooxypyruvate + NADH + H+ (R01513, EC 1.1.1.95). Catalysed by D-3-phosphoglycerate dehydrogenase / 2-oxoglutarate reductase: serA (FE251_05260).
(2) 3-Phosphonooxypyruvate <=> O-Phospho-L-serine. O-Phospho-L-serine + 2-Oxoglutarate <=> 3-Phosphonooxypyruvate + L-Glutamate (R04173, EC 2.6.1.52). Catalysed by phosphoserine aminotransferase: FE251_01755.
(3) O-Phospho-L-serine => L-Serine. O-Phospho-L-serine + H2O <=> L-Serine + Orthophosphate (R00582, EC 3.1.3.3). Catalysed by phosphoserine phosphatase: serB (FE251_06590).

Reaction sequence 9:
(1) Oxaloacetate + Acetyl-CoA => Citrate. Citrate + CoA <=> Acetyl-CoA + H2O + Oxaloacetate (R00351, EC 2.3.3.1, 2.3.3.5). Catalysed by citrate synthase: FE251_01760, FE251_02715; 2-methylcitrate synthase: FE251_14005.
(2) Citrate => Isocitrate. Citrate <=> cis-Aconitate + H2O (R01325, EC 4.2.1.3). Catalysed by aconitate hydratase: FE251_08630. Then: Isocitrate <=> cis-Aconitate + H2O (R01900, EC 4.2.1.3). Catalysed by aconitate hydratase: FE251_08630. Alternatively: Citrate <=> Isocitrate (R01324, EC 4.2.1.3). Catalysed by aconitate hydratase: FE251_08630.
(3) Isocitrate => 2-Oxoglutarate. Isocitrate + NADP+ <=> Oxalosuccinate + NADPH + H+ (R01899, EC 1.1.1.42). Catalysed by isocitrate dehydrogenase: FE251_12655. Then: Oxalosuccinate <=> 2-Oxoglutarate + CO2 (R00268, EC 1.1.1.42). Catalysed by isocitrate dehydrogenase: FE251_12655. Alternatively: Isocitrate + NADP+ <=> 2-Oxoglutarate + CO2 + NADPH + H+ (R00267, EC 1.1.1.42). Catalysed by isocitrate dehydrogenase: FE251_12655.

Reaction sequence 10:
(1) L-Glutamate => L-Glutamyl 5-phosphate. ATP + L-Glutamate <=> ADP + L-Glutamyl 5-phosphate (R00239, EC 2.7.2.11). Catalysed by glutamate 5-kinase: FE251_10800.
(2) L-Glutamyl 5-phosphate => L-Glutamate 5-semialdehyde. L-Glutamate 5-semialdehyde + Orthophosphate + NADP+ <=> L-Glutamyl 5-phosphate + NADPH + H+ (R03313, EC 1.2.1.41). Catalysed by glutamate-5-semialdehyde dehydrogenase: FE251_10495.
(3) L-Glutamate 5-semialdehyde => (S)-1-Pyrroline-5-carboxylate. L-Glutamate 5-semialdehyde <=> (S)-1-Pyrroline-5-carboxylate + H2O (R03314). Non-enzymatic.
(4) (S)-1-Pyrroline-5-carboxylate => L-Proline. L-Proline + NADP+ <=> (S)-1-Pyrroline-5-carboxylate + NADPH + H+ (R01251, EC 1.5.1.2). Catalysed by pyrroline-5-carboxylate reductase: proC (FE251_04710).

Reaction sequence 11:
(1) Carbamoyl phosphate + L-Ornithine => L-Citrulline. Carbamoyl phosphate + L-Ornithine <=> Orthophosphate + L-Citrulline (R01398, EC 2.1.3.3). Catalysed by ornithine carbamoyltransferase: argF (FE251_10620).
(2) L-Citrulline + L-Aspartate => N-(L-Arginino)succinate. ATP + L-Citrulline + L-Aspartate <=> AMP + Diphosphate + N-(L-Arginino)succinate (R01954, EC 6.3.4.5). Catalysed by argininosuccinate synthase: FE251_10610.
(3) N-(L-Arginino)succinate => L-Arginine + Fumarate. N-(L-Arginino)succinate <=> Fumarate + L-Arginine (R01086, EC 4.3.2.1). Catalysed by argininosuccinate lyase: argH (FE251_10605).

Reaction sequence 12:
(1) L-Serine => O-Acetyl-L-serine. L-Serine + Acetyl-CoA <=> O-Acetyl-L-serine + CoA (R00586, EC 2.3.1.30). Catalysed by serine O-acetyltransferase: cysE (FE251_04520).
(2) O-Acetyl-L-serine + Hydrogen sulfide => L-Cysteine. O-Acetyl-L-serine + Hydrogen sulfide <=> L-Cysteine + Acetate (R00897, EC 2.5.1.47). Catalysed by cysteine synthase: cysK (FE251_04525).

Reaction sequence 13 (genes listed for only part of it):
(1) Phosphoenolpyruvate + D-Erythrose 4-phosphate => 2-Dehydro-3-deoxy-D-arabino-heptonate 7-phosphate. Phosphoenolpyruvate + D-Erythrose 4-phosphate + H2O <=> 2-Dehydro-3-deoxy-D-arabino-heptonate 7-phosphate + Orthophosphate (R01826, EC 2.5.1.54). Catalysed by 3-deoxy-7-phosphoheptulonate synthase: FE251_08830.
(2) 2-Dehydro-3-deoxy-D-arabino-heptonate 7-phosphate => 3-Dehydroquinate. 2-Dehydro-3-deoxy-D-arabino-heptonate 7-phosphate <=> 3-Dehydroquinate + Orthophosphate (R03083, EC 4.2.3.4). Catalysed by 3-dehydroquinate synthase: FE251_08150.
(3) 3-Dehydroquinate => 3-Dehydroshikimate. 3-Dehydroquinate <=> 3-Dehydroshikimate + H2O (R03084, EC 4.2.1.10). Catalysed by 3-dehydroquinate dehydratase I: aroD (FE251_14865).
(4) 3-Dehydroshikimate => Shikimate. Reaction R02413.
(5) Shikimate => Shikimate 3-phosphate. ATP + Shikimate <=> ADP + Shikimate 3-phosphate (R02412, EC 2.7.1.71). Catalysed by shikimate kinase: FE251_08155.
(6) Shikimate 3-phosphate => 5-O-(1-Carboxyvinyl)-3-phosphoshikimate. Phosphoenolpyruvate + Shikimate 3-phosphate <=> Orthophosphate + 5-O-(1-Carboxyvinyl)-3-phosphoshikimate (R03460, EC 2.5.1.19). Catalysed by 3-phosphoshikimate 1-carboxyvinyltransferase: aroA (FE251_03370).
(7) 5-O-(1-Carboxyvinyl)-3-phosphoshikimate => Chorismate. 5-O-(1-Carboxyvinyl)-3-phosphoshikimate <=> Chorismate + Orthophosphate (R01714, EC 4.2.3.5). Catalysed by chorismate synthase: aroC (FE251_08160).

Reaction sequence 14:
(1) Chorismate => Anthranilate. Chorismate + Ammonia <=> Anthranilate + Pyruvate + H2O (R00985, EC 4.1.3.27). Catalysed by anthranilate synthase component I: FE251_07105. Alternatively: Chorismate + L-Glutamine <=> Anthranilate + Pyruvate + L-Glutamate (R00986, EC 4.1.3.27). Catalysed by anthranilate synthase component I: FE251_07105.
(2) Anthranilate => N-(5-Phospho-D-ribosyl)anthranilate. N-(5-Phospho-D-ribosyl)anthranilate + Diphosphate <=> Anthranilate + 5-Phospho-alpha-D-ribose 1-diphosphate (R01073, EC 2.4.2.18). Catalysed by anthranilate phosphoribosyltransferase: trpD (FE251_08875).
(3) N-(5-Phospho-D-ribosyl)anthranilate <=> 1-(2-Carboxyphenylamino)-1-deoxy-D-ribulose 5-phosphate (R03509, EC 5.3.1.24). Catalysed by phosphoribosyl isomerase A: priA.
(4) 1-(2-Carboxyphenylamino)-1-deoxy-D-ribulose 5-phosphate => Indoleglycerol phosphate. 1-(2-Carboxyphenylamino)-1-deoxy-D-ribulose 5-phosphate <=> Indoleglycerol phosphate + CO2 + H2O (R03508, EC 4.1.1.48). Catalysed by indole-3-glycerol phosphate synthase: trpC (FE251_07130).
(5) Indoleglycerol phosphate => L-Tryptophan. L-Serine + Indoleglycerol phosphate <=> L-Tryptophan + D-Glyceraldehyde 3-phosphate + H2O (R02722, EC 4.2.1.20). Catalysed by tryptophan synthase alpha chain: FE251_07140; tryptophan synthase beta chain: trpB (FE251_07135).

Reaction sequence 15:
(1) Chorismate <=> Prephenate (R01715, EC 5.4.99.5). Catalysed by chorismate mutase: FE251_04590.
(2) Prephenate => Phenylpyruvate. Prephenate <=> Phenylpyruvate + H2O + CO2 (R01373, EC 4.2.1.51). Catalysed by prephenate dehydratase: pheA (FE251_00510).
(3) Phenylpyruvate => L-Phenylalanine. L-Phenylalanine + 2-Oxoglutarate <=> Phenylpyruvate + L-Glutamate (R00694, EC 2.6.1.1, 2.6.1.9). Catalysed by aspartate aminotransferase: FE251_13410; histidinol-phosphate aminotransferase: FE251_10740, hisC.

Reaction sequence 16:
(1) Chorismate => Prephenate. Reaction R01715 (FE251_04590), as in step 1 of reaction sequence 15.
(2) Prephenate => 3-(4-Hydroxyphenyl)pyruvate. Prephenate + NAD+ <=> 3-(4-Hydroxyphenyl)pyruvate + CO2 + NADH + H+ (R01728, EC 1.3.1.12). Catalysed by prephenate dehydrogenase: FE251_07895.
(3) 3-(4-Hydroxyphenyl)pyruvate => L-Tyrosine. L-Tyrosine + 2-Oxoglutarate <=> 3-(4-Hydroxyphenyl)pyruvate + L-Glutamate (R00734, EC 2.6.1.1, 2.6.1.9). Catalysed by aspartate aminotransferase: FE251_13410; histidinol-phosphate aminotransferase: FE251_10740, hisC.

Reaction sequence 17 (genes listed for only part of it):
(1) Pyruvate => (R)-2-Methylmalate. Reaction R07399.
(2) (R)-2-Methylmalate => 2-Methylmaleate. (R)-2-Methylmalate <=> 2-Methylmaleate + H2O (R03896, EC 4.2.1.35). Catalysed by 3-isopropylmalate/(R)-2-methylmalate dehydratase large subunit: leuC (FE251_11085); 3-isopropylmalate/(R)-2-methylmalate dehydratase small subunit: leuD (FE251_11080).
(3) 2-Methylmaleate => D-erythro-3-Methylmalate. 2-Methylmaleate + H2O <=> D-erythro-3-Methylmalate (R03898, EC 4.2.1.35). Catalysed by 3-isopropylmalate/(R)-2-methylmalate dehydratase large subunit: leuC; 3-isopropylmalate/(R)-2-methylmalate dehydratase small subunit: leuD.
(4) D-erythro-3-Methylmalate => 2-Oxobutanoate. 2-Oxobutanoate + CO2 + NADH + H+ <=> D-erythro-3-Methylmalate + NAD+ (R00994, EC 1.1.1.85). Catalysed by 3-isopropylmalate dehydrogenase: FE251_04455.

Reaction sequence 18 (genes listed for only part of it):
(1) L-Methionine => S-Adenosyl-L-methionine. Orthophosphate + Diphosphate + S-Adenosyl-L-methionine <=> ATP + L-Methionine + H2O (R00177, EC 2.5.1.6). Catalysed by S-adenosylmethionine synthetase: FE251_07215.
(2) S-Adenosyl-L-methionine => S-Adenosyl-L-homocysteine. Reaction R10404.
(3) S-Adenosyl-L-homocysteine => S-Ribosyl-L-homocysteine. S-Adenosyl-L-homocysteine + H2O <=> S-Ribosyl-L-homocysteine + Adenine (R00194, EC 3.2.2.9). Catalysed by adenosylhomocysteine nucleosidase: mtnN (FE251_00200).
(4) S-Ribosyl-L-homocysteine => L-Homocysteine. S-Ribosyl-L-homocysteine <=> (S)-4,5-Dihydroxypentane-2,3-dione + L-Homocysteine (R01291, EC 4.4.1.21). Catalysed by S-ribosylhomocysteine lyase: FE251_00205.
(5) L-Homocysteine => L-Cystathionine. Reaction R10305.
(6) L-Cystathionine => L-Cysteine. Reaction R01001.

Reaction sequence 19 (genes listed for only part of it):
(1) D-Ribulose 5-phosphate + Formaldehyde <=> D-arabino-Hex-3-ulose 6-phosphate. Reaction R05338.
(2) D-arabino-Hex-3-ulose 6-phosphate <=> D-Fructose 6-phosphate. Reaction R05339.
(3) D-Fructose 6-phosphate <=> D-Fructose 1,6-bisphosphate. ATP + D-Fructose 6-phosphate <=> ADP + D-Fructose 1,6-bisphosphate (R00756, EC 2.7.1.11). Catalysed by ATP-dependent phosphofructokinase / diphosphate-dependent phosphofructokinase: FE251_08055.
(4) D-Fructose 1,6-bisphosphate <=> D-Glyceraldehyde 3-phosphate. D-Fructose 1,6-bisphosphate <=> Glycerone phosphate + D-Glyceraldehyde 3-phosphate (R01068, EC 4.1.2.13). Catalysed by fructose-bisphosphate aldolase, class II: fbaA (FE251_14400).

Further reactions:
- L-Threonine => 2-Oxobutanoate. L-Threonine <=> 2-Oxobutanoate + Ammonia (R00996, EC 4.3.1.19). Catalysed by threonine dehydratase: FE251_02390.
- L-Arginine => L-Ornithine + Urea. L-Arginine + H2O <=> L-Ornithine + Urea (R00551, EC 3.5.3.1). Catalysed by arginase: FE251_09320.
- O-Phospho-L-homoserine => L-Threonine. O-Phospho-L-homoserine + H2O <=> L-Threonine + Orthophosphate (R01466, EC 4.2.3.1). Catalysed by threonine synthase: FE251_12255.
- L-Arogenate => L-Phenylalanine. L-Arogenate <=> L-Phenylalanine + H2O + CO2 (R00691, EC 4.2.1.51). Catalysed by prephenate dehydratase: pheA.
- D-Ribose 5-phosphate => 5-Phospho-alpha-D-ribose 1-diphosphate. ATP + D-Ribose 5-phosphate <=> AMP + 5-Phospho-alpha-D-ribose 1-diphosphate (R01049, EC 2.7.6.1). Catalysed by ribose-phosphate pyrophosphokinase: FE251_02210.
- 3-Methyl-2-oxobutanoic acid => alpha-Isopropylmalate. alpha-Isopropylmalate + CoA <=> Acetyl-CoA + 3-Methyl-2-oxobutanoic acid + H2O (R01213, EC 2.3.3.13). Catalysed by 2-isopropylmalate synthase: FE251_04465, leuA (FE251_05670).
- alpha-Isopropylmalate => (2R,3S)-3-Isopropylmalate. (2R,3S)-3-Isopropylmalate <=> alpha-Isopropylmalate (R10170, EC 4.2.1.33). Catalysed by 3-isopropylmalate/(R)-2-methylmalate dehydratase large subunit: leuC; 3-isopropylmalate/(R)-2-methylmalate dehydratase small subunit: leuD.
- (2R,3S)-3-Isopropylmalate => 4-Methyl-2-oxopentanoate. (2R,3S)-3-Isopropylmalate + NAD+ <=> 4-Methyl-2-oxopentanoate + CO2 + NADH + H+ (R10052, EC 1.1.1.85). Catalysed by 3-isopropylmalate dehydrogenase: FE251_04455.
- L-Aspartate <=> Oxaloacetate. L-Aspartate + 2-Oxoglutarate <=> Oxaloacetate + L-Glutamate (R00355, EC 2.6.1.1). Catalysed by aspartate aminotransferase: FE251_13410.
- L-Glutamate => L-Glutamine. ATP + L-Glutamate + Ammonia <=> ADP + Orthophosphate + L-Glutamine (R00253, EC 6.3.1.2). Catalysed by glutamine synthetase: glnA (FE251_09010), glnA (FE251_09035).
- L-Glutamine => L-Glutamate. 2 L-Glutamate + NADP+ <=> L-Glutamine + 2-Oxoglutarate + NADPH + H+ (R00114, EC 1.4.1.13). Catalysed by glutamate synthase (NADPH) large chain: gltB (FE251_08125); glutamate synthase (NADPH) small chain: FE251_08120.
- L-Threonine <=> Glycine. L-Threonine <=> Glycine + Acetaldehyde (R00751, EC 4.1.2.48). Catalysed by threonine aldolase: FE251_15245.
- Glycine <=> L-Serine. 5,10-Methylenetetrahydrofolate + Glycine + H2O <=> Tetrahydrofolate + L-Serine (R00945, EC 2.1.2.1). Catalysed by glycine hydroxymethyltransferase: FE251_12625.
- L-Serine => Pyruvate. L-Serine <=> Pyruvate + Ammonia (R00220, EC 4.3.1.19). Catalysed by threonine dehydratase: FE251_02390.
- (S)-1-Pyrroline-5-carboxylate => L-Proline. L-Proline + NAD+ <=> (S)-1-Pyrroline-5-carboxylate + NADH + H+ (R01248, EC 1.5.1.2). Catalysed by pyrroline-5-carboxylate reductase: proC.
- O-Phospho-L-serine => L-Cysteine. O-Phospho-L-serine + Hydrogen sulfide <=> L-Cysteine + Orthophosphate (R07274, EC 2.5.1.47). Catalysed by cysteine synthase: cysK.
- L-Histidinol => L-Histidine. L-Histidinol + 2 NAD+ + H2O <=> L-Histidine + 2 NADH + 2 H+ (R01158, EC 1.1.1.23). Catalysed by histidinol dehydrogenase: hisD.
- L-Leucine <=> 4-Methyl-2-oxopentanoate. L-Leucine + 2-Oxoglutarate <=> 4-Methyl-2-oxopentanoate + L-Glutamate (R01090, EC 2.6.1.42). Catalysed by branched-chain amino acid aminotransferase: FE251_04460, FE251_08495.

This pathway is Biosynthesis of amino acids - Georgenia wutianyii.
KEGG pathway gez01230
Class: Pathway map

This map presents a modular architecture of the biosynthesis pathways of twenty amino acids, which may be viewed as consisting of the core part and its extensions. The core part is the KEGG module for conversion of three-carbon compounds from glyceraldehyde-3P to pyruvate, together with the pathways around serine and glycine. This KEGG module is the most conserved one in the KEGG MODULE database and is found in almost all the completely sequenced genomes. The extensions are the pathways containing the reaction modules RM001, RM033, RM032, and RM002 for biosynthesis of branched-chain amino acids (left) and basic amino acids (bottom), and the pathways for biosynthesis of histidine and aromatic amino acids (top right). It is interesting to note that the so-called essential amino acids that cannot be synthesized in human and other organisms generally appear in these extensions. Furthermore, the bottom extension of basic amino acids appears to be most divergent containing multiple pathways for lysine biosynthesis and multiple gene sets for arginine biosynthesis.

Modules complete in this genome:
- Valine/isoleucine biosynthesis, pyruvate => valine / 2-oxobutanoate => isoleucine (M00019)
- Serine biosynthesis, glycerate-3P => serine (M00020)
- Cysteine biosynthesis, serine => cysteine (M00021)
- Histidine biosynthesis, PRPP => histidine (M00026)
- Ornithine biosynthesis, glutamate => ornithine (M00028)
- Citrate cycle, first carbon oxidation, oxaloacetate => 2-oxoglutarate (M00010)
- Glycolysis, core module involving three-carbon compounds (M00002)
- PRPP biosynthesis, ribose-5P => PRPP (M00005)
- Pentose phosphate pathway, non-oxidative phase, fructose-6P => ribose-5P (M00007)
- Proline biosynthesis, glutamate => proline (M00015)
- Lysine biosynthesis, succinyl-DAP pathway, aspartate => lysine (M00016)
- Methionine biosynthesis, aspartate => homoserine => methionine (M00017)
- Threonine biosynthesis, aspartate => homoserine => threonine (M00018)
- Isoleucine biosynthesis, threonine => 2-oxobutanoate => isoleucine (M00570)
- Leucine biosynthesis, 2-oxoisovalerate => 2-oxoisocaproate (M00432)
- Arginine biosynthesis, ornithine => arginine (M00844)
